Pathway: Citrate cycle (TCA cycle) - Zymomonas mobilis subsp. mobilis NCIMB 11163
KEGG pathway zmn00020
Organism: Zymomonas mobilis subsp. mobilis NCIMB 11163 (Prokaryotes > Bacteria > Alphaproteobacteria > Zymomonas)
The steps and any description are KEGG's general ones. This genome's genes are matched to them by orthology.
Class: Metabolism > Carbohydrate metabolism

The citrate cycle (TCA cycle, Krebs cycle) is an important aerobic pathway for the final steps of the oxidation of carbohydrates and fatty acids. The cycle starts with acetyl-CoA, the activated form of acetate, derived from glycolysis and pyruvate oxidation for carbohydrates and from beta oxidation of fatty acids. The two-carbon acetyl group in acetyl-CoA is transferred to the four-carbon compound of oxaloacetate to form the six-carbon compound of citrate. In a series of reactions two carbons in citrate are oxidized to CO2 and the reaction pathway supplies NADH for use in the oxidative phosphorylation and other metabolic processes. The pathway also supplies important precursor metabolites including 2-oxoglutarate. At the end of the cycle the remaining four-carbon part is transformed back to oxaloacetate. According to the genome sequence data, many organisms seem to lack genes for the full cycle, but contain genes for specific segments.

Citrate cycle, first carbon oxidation, oxaloacetate => 2-oxoglutarate (module M00010, complete in this genome):
(1) Oxaloacetate + Acetyl-CoA <=> Citrate. Citrate + CoA <=> Acetyl-CoA + H2O + Oxaloacetate (R00351, EC 2.3.3.1). Catalysed by citrate synthase: Za10_1206.
(2) Citrate <=> Isocitrate. Citrate <=> cis-Aconitate + H2O (R01325, EC 4.2.1.3). Catalysed by aconitate hydratase: Za10_0710. Then: Isocitrate <=> cis-Aconitate + H2O (R01900, EC 4.2.1.3). Catalysed by aconitate hydratase: Za10_0710. Alternatively: Citrate <=> Isocitrate (R01324, EC 4.2.1.3). Catalysed by aconitate hydratase: Za10_0710.
(3) Isocitrate => 2-Oxoglutarate. Isocitrate + NADP+ <=> Oxalosuccinate + NADPH + H+ (R01899, EC 1.1.1.42). Catalysed by isocitrate dehydrogenase: Za10_0709. Then: Oxalosuccinate <=> 2-Oxoglutarate + CO2 (R00268, EC 1.1.1.42). Catalysed by isocitrate dehydrogenase: Za10_0709. Alternatively: Isocitrate + NADP+ <=> 2-Oxoglutarate + CO2 + NADPH + H+ (R00267, EC 1.1.1.42). Catalysed by isocitrate dehydrogenase: Za10_0709.

Pyruvate oxidation, pyruvate => acetyl-CoA (module M00307, complete in this genome):
(1) Pyruvate + Thiamin diphosphate => 2-(alpha-Hydroxyethyl)thiamine diphosphate. Pyruvate + Thiamin diphosphate <=> 2-(alpha-Hydroxyethyl)thiamine diphosphate + CO2 (R00014, EC 1.2.4.1). Catalysed by pyruvate dehydrogenase E1 component subunit alpha: Za10_1608; pyruvate dehydrogenase E1 component subunit beta: Za10_1609.
(2) 2-(alpha-Hydroxyethyl)thiamine diphosphate + Enzyme N6-(lipoyl)lysine <=> [Dihydrolipoyllysine-residue acetyltransferase] S-acetyldihydrolipoyllysine + Thiamin diphosphate (R03270, EC 1.2.4.1). Catalysed by pyruvate dehydrogenase E1 component subunit alpha: Za10_1608; pyruvate dehydrogenase E1 component subunit beta: Za10_1609.
(3) [Dihydrolipoyllysine-residue acetyltransferase] S-acetyldihydrolipoyllysine <=> Acetyl-CoA + Enzyme N6-(dihydrolipoyl)lysine. Acetyl-CoA + Enzyme N6-(dihydrolipoyl)lysine <=> CoA + [Dihydrolipoyllysine-residue acetyltransferase] S-acetyldihydrolipoyllysine (R02569, EC 2.3.1.12). Catalysed by pyruvate dehydrogenase E2 component (dihydrolipoyllysine-residue acetyltransferase): Za10_0745.
  Alternative to steps 1-3: Pyruvate => Acetyl-CoA. Pyruvate + CoA + NAD+ <=> Acetyl-CoA + CO2 + NADH + H+ (R00209, EC 1.2.1.104). Catalysed by pyruvate dehydrogenase E1 component subunit alpha: Za10_1608; pyruvate dehydrogenase E1 component subunit beta: Za10_1609; dihydrolipoyl dehydrogenase: Za10_0743; pyruvate dehydrogenase E2 component (dihydrolipoyllysine-residue acetyltransferase): Za10_0745.
(4) Enzyme N6-(dihydrolipoyl)lysine <=> Enzyme N6-(lipoyl)lysine. Enzyme N6-(dihydrolipoyl)lysine + NAD+ <=> Enzyme N6-(lipoyl)lysine + NADH + H+ (R07618, EC 1.8.1.4). Catalysed by dihydrolipoyl dehydrogenase: Za10_0743.

Citrate cycle (TCA cycle, Krebs cycle) (module M00009, partly present):
(1) Acetyl-CoA + Oxaloacetate <=> Citrate. Reaction R00351 (Za10_1206), as in step 1 of module M00010.
(2) Citrate <=> Isocitrate. Reaction R01325 (Za10_0710), as in step 2 of module M00010. Then: Reaction R01900 (Za10_0710), as in step 2 of module M00010. Alternatively: Reaction R01324 (Za10_0710), as in step 2 of module M00010.
(3) Isocitrate => 2-Oxoglutarate. Reaction R01899 (Za10_0709), as in step 3 of module M00010. Then: Reaction R00268 (Za10_0709), as in step 3 of module M00010. Alternatively: Reaction R00267 (Za10_0709), as in step 3 of module M00010.
(4) 2-Oxoglutarate + Enzyme N6-(lipoyl)lysine => [Dihydrolipoyllysine-residue succinyltransferase] S-succinyldihydrolipoyllysine. Reaction R00621 then R03316 or R01700. No gene is listed for this step.
(5) [Dihydrolipoyllysine-residue succinyltransferase] S-succinyldihydrolipoyllysine <=> Succinyl-CoA + Enzyme N6-(dihydrolipoyl)lysine. Reaction R02570. No gene is listed for this step.
(6) Enzyme N6-(dihydrolipoyl)lysine <=> Enzyme N6-(lipoyl)lysine. Reaction R07618 (Za10_0743), as in step 4 of module M00307.
(7) Succinyl-CoA <=> Succinate. ATP + Succinate + CoA <=> ADP + Orthophosphate + Succinyl-CoA (R00405, EC 6.2.1.5). Catalysed by succinyl-CoA synthetase alpha subunit: Za10_0687; succinyl-CoA synthetase beta subunit: Za10_1718.
(8) Succinate <=> Fumarate. Reaction R02164. No gene is listed for this step.
(9) Fumarate <=> (S)-Malate. (S)-Malate <=> Fumarate + H2O (R01082, EC 4.2.1.2). Catalysed by fumarate hydratase, class I: Za10_0043.
(10) (S)-Malate => Oxaloacetate. Reaction R00342 or R00361. No gene is listed for this step.

Modules complete in this genome:
  Citrate cycle, first carbon oxidation, oxaloacetate => 2-oxoglutarate (M00010)
  Pyruvate oxidation, pyruvate => acetyl-CoA (M00307)
